One subsystem of AGORA2 Yersinia enterocolitica subsp palearctica 105 5Rr, a genome-scale metabolic model of Yersinia enterocolitica subsp palearctica 105 5Rr, version 2.01: 4 reactions and 4 genes.

reaction | equation | compartment | EC | gene rule | PMID
(3S)-3-Hydroxyacyl-CoA:NAD+ oxidoreductase | (Hydroxymethylphenyl)succinyl-CoA + Nicotinamide adenine dinucleotide <-> Benzoylsuccinyl-CoA + proton + Nicotinamide adenine dinucleotide - reduced | cytosol | - | YE105_RS14890 or YE105_RS01425 | -
3-Methylbenzaldehyde: NADP+ Oxidoreductase | 3-Methylbenzaldehyde + Water + Nicotinamide adenine dinucleotide phosphate <-> 2 proton + m-toluate + Nicotinamide adenine dinucleotide phosphate - reduced | cytosol | - | WP_005157070.1 | -
benzaldehyde:NADP+ oxidoreductase | Benzaldehyde + Water + Nicotinamide adenine dinucleotide phosphate <-> benzoate + 2 proton + Nicotinamide adenine dinucleotide phosphate - reduced | cytosol | - | WP_005157070.1 | -
4-Carboxymethyl-4-methylbut-2-en-1,4-olide methylmutase | 4-Methylmuconolactone <-> 3-Methylmuconolactone | cytosol | - | WP_005158268.1 | -

Genes: YE105_RS14890, YE105_RS01425, WP_005157070.1, WP_005158268.1

Subsystem: Toluene degradation